AGORA2 Escherichia coli 99 0713: Pentose and glucuronate interconversions
Organism: Escherichia coli 99 0713
27 reactions and 44 genes.

1. arabinose-5-phosphate isomerase (A5PISO), EC 5.3.1.13
   D-ribulose 5-phosphate(2-) <=> D-Arabinose 5-phosphate  (cytosol)
   Genes: BE07_RS05645 or BE07_RS07415
   MetaNetX MNXR300

2. L-Arabitol:NAD+ 1-oxidoreductase (ABTLOR)
   L-arabinitol + NAD+ <=> L-arabinose + H+ + NADH  (cytosol)
   Genes: WP_001186359.1

3. L-arabinitol:NADP oxidoreductase (ABTOXy), EC 1.1.1.21
   L-arabinitol + NADP+ <=> L-arabinose + H+ + NADPH  (cytosol)
   Genes: WP_001186359.1
   MetaNetX MNXR757

4. L-arabinose isomerase (ARAI), EC 5.3.1.4
   L-arabinose <=> L-Ribulose  (cytosol)
   Genes: (WP_000151715.1 or BE07_RS22670) or (BE07_RS11460 or WP_001170658.1 or BE07_RS11550 or BE07_RS13680)
   MetaNetX MNXR5440

5. altronate hydrolase (ALTRH), EC 4.2.1.7
   D-Altronate => 2-Dehydro-3-deoxy-D-gluconate + H2O  (cytosol)
   Genes: WP_001199352.1 or BE07_RS06180
   MetaNetX MNXR686

6. 2-dehydro-3-deoxygluconokinase (DDGLK), EC 2.7.1.178, 2.7.1.45
   2-Dehydro-3-deoxy-D-gluconate + ATP => 2-Dehydro-3-deoxy-D-gluconate 6-phosphate + ADP + H+  (cytosol)
   Genes: BE07_RS00140

7. 2-deoxy-D-gluconate 3-dehydrogenase (DGC3D2)
   2-Dehydro-3-deoxy-D-gluconate + NAD+ <=> 2,5-Diketo-3-deoxy-D-gluconate + H+ + NADH  (cytosol)
   Genes: BE07_RS07420 or WP_000603526.1

8. 2-deoxy-D-gluconate 3-dehydrogenase (DOGDH)
   2-Deoxy-D-gluconate + NAD+ <=> 3-Dehydro-2-deoxy-D-gluconate + H+ + NADH  (cytosol)
   Genes: WP_000603526.1 or BE07_RS07420

9. D ribose aldose ketose isomerase (DRIBI)
   D-ribose <=> D-ribulose  (cytosol)
   Genes: BE07_RS15080
   MetaNetX MNXR71594

10. L-Galactono-1,4-lactone:oxygen 3-oxidoreductase (GLACOR)
   L-Galactono-1,4-lactone + O2 <=> L-ascorbate + Hydrogen peroxide + H+  (cytosol)
   Genes: WP_000853959.1

11. D-Galactono-1,4-lactone hydroxyacylhydrolase (GLHAH)
   gamma-D-Galactonolactone + H2O <=> D-Galactonate + H+  (cytosol)
   Genes: WP_000635546.1

12. ATP:D-galacturonate 1-phosphotransferase (GLRNTPT)
   ATP + D-Galacturonate <=> ADP + D-Galacturonate 1-phosphate  (cytosol)
   Genes: WP_001295424.1

13. glucuronate isomerase (D-glucuronate) (GUI1), EC 5.3.1.12
   D-glucuronate <=> D-Fructuronate  (cytosol)
   Genes: WP_000187445.1 or BE07_RS06175
   MetaNetX MNXR2849

14. Mannonate oxidoreductase (MANAO), EC 1.1.1.57
   D-Mannonate + NAD+ <=> D-Fructuronate + H+ + NADH  (cytosol)
   Genes: (BE07_RS13910 or BE07_RS23375) or WP_000208194.1
   MetaNetX MNXR3421

15. glucuronate isomerase (D-galacturonate) (GUI2), EC 5.3.1.12
   D-Galacturonate <=> D-Tagaturonate  (cytosol)
   Genes: WP_000187445.1 or BE07_RS06175
   MetaNetX MNXR84894

16. tagaturonate reductase (TAGURr), EC 1.1.1.58
   D-Altronate + NAD+ <=> H+ + NADH + D-Tagaturonate  (cytosol)
   Genes: WP_000854633.1 or BE07_RS14030
   MetaNetX MNXR4977

17. 3-keto-L-gulonate 6-phosphate decarboxylase (KG6PDC), EC 4.1.1.85
   3-keto-L-gulonate-6-phosphate + H+ => CO2 + L-Xylulose 5-phosphate  (cytosol)
   Genes: BE07_RS00895
   MetaNetX MNXR3177

18. L-ribulose-5-phosphate 3-epimerase (RB5PE), EC 5.1.3.22, 5.-.-.-
   L-Ribulose 5-phosphate <=> L-Xylulose 5-phosphate  (cytosol)
   Genes: 1005424.3.4152_38.peg or 1005424.3.5047_37.peg
   MetaNetX MNXR5347

19. lacaldehyde reductase (R-propane-1,2-diol forming) (LCARR), EC 1.1.1.77
   H+ + (R)-lactaldehyde + NADH <=> (R)-propane-1,2-diol + NAD+  (cytosol)
   Genes: BE07_RS07635 or WP_000013588.1
   MetaNetX MNXR30684

20. Lacaldehyde reductase (R-propane-1,2-diol forming), NADPH (LCARRy), EC 1.1.1.21
   H+ + (R)-lactaldehyde + NADPH <=> (R)-propane-1,2-diol + NADP+  (cytosol)
   Genes: WP_001186359.1
   MetaNetX MNXR15079

21. D-mannonate hydrolyase (MNNH), EC 4.2.1.8
   D-Mannonate => 2-Dehydro-3-deoxy-D-gluconate + H2O  (cytosol)
   Genes: BE07_RS23380 or WP_000438581.1
   MetaNetX MNXR3617

22. ATP:D-ribulose-5-phosphate 1-phosphotransferase (PRKIN), EC 2.7.1.19
   ATP + D-ribulose 5-phosphate(2-) <=> ADP + H+ + D-Ribulose 1,5-bisphosphate  (cytosol)
   Genes: WP_001274677.1 or BE07_RS23030
   MetaNetX MNXR8268

23. L-ribulose-phosphate 4-epimerase (RBP4E), EC 5.1.3.4
   L-Ribulose 5-phosphate <=> D-xylulose 5-phosphate(2-)  (cytosol)
   Genes: BE07_RS22675 or WP_000888654.1
   MetaNetX MNXR4588

24. Rhamnulokinase (RMK2), EC 2.7.1.5
   ATP + L-xylulose <=> ADP + H+ + L-Xylulose 1-phosphate  (cytosol)
   Genes: BE07_RS02345 or WP_000144081.1
   MetaNetX MNXR73818

25. UDP-glucose 4,6-hydro-lyase (UDP-4-dehydro-6-deoxy-D-glucose-forming) (UDPG46HL)
   UDPglucose <=> H2O + UDP-4-dehydro-6-deoxy-D-glucose  (cytosol)
   Genes: WP_000438581.1 or BE07_RS23380

26. UDPglucoseNAD+ oxidoreductase (UDPGDr), EC 1.1.1.22
   H2O + 2 NAD+ + UDPglucose <=> 3 H+ + 2 NADH + UDP-D-glucuronate  (cytosol)
   Genes: BE07_RS11575 or WP_000704871.1
   MetaNetX MNXR70030

27. xylose isomerase (XYLI1), EC 5.3.1.5
   aldehydo-D-xylose <=> D-xylulose  (cytosol)
   Genes: (WP_001149589.1 or BE07_RS00375) or (BE07_RS01770 or WP_000789986.1)
   MetaNetX MNXR93714

Genes: BE07_RS05645, BE07_RS07415, WP_001186359.1, WP_001199352.1, BE07_RS06180, WP_000151715.1, BE07_RS22670, BE07_RS11460, WP_001170658.1, BE07_RS11550, BE07_RS13680, BE07_RS00140, BE07_RS07420, WP_000603526.1, BE07_RS15080, WP_000853959.1, WP_000635546.1, WP_001295424.1, WP_000187445.1, BE07_RS06175, BE07_RS00895, BE07_RS07635, WP_000013588.1, BE07_RS13910, BE07_RS23375, WP_000208194.1, BE07_RS23380, WP_000438581.1, WP_001274677.1, BE07_RS23030, 1005424.3.4152_38.peg, 1005424.3.5047_37.peg, BE07_RS22675, WP_000888654.1, BE07_RS02345, WP_000144081.1, WP_000854633.1, BE07_RS14030, BE07_RS11575, WP_000704871.1, WP_001149589.1, BE07_RS00375, BE07_RS01770, WP_000789986.1